Cardiolipin Biosynthesis CL(i-14:0/i-12:0/a-13:0/a-17:0) (SMP0061668, PW062620)

Organism: Homo sapiens
Category: Disease

Summary:
Cardiolipin (CL) is an important component of the inner mitochondrial membrane where it constitutes about 20% of the total lipid composition. It is essential for the optimal function of numerous enzymes that are involved in mitochondrial energy metabolism. (Wikipedia) Cardiolipin biosynthesis occurs mainly in the mitochondria, but there also exists an alternative synthesis route for CDP-diacylglycerol that takes place in the endoplasmic reticulum. This second route may supplement this pathway. All membrane-localized enzymes are coloured dark green in the image. First, dihydroxyacetone phosphate (or glycerone phosphate) from glycolysis is used by the cytosolic enzyme glycerol-3-phosphate dehydrogenase [NAD(+)] to synthesize sn-glycerol 3-phosphate. Second, the mitochondrial outer membrane enzyme glycerol-3-phosphate acyltransferase esterifies an acyl-group to the sn-1 position of sn-glycerol 3-phosphate to form 1-acyl-sn-glycerol 3-phosphate (lysophosphatidic acid or LPA). Third, the enzyme 1-acyl-sn-glycerol-3-phosphate acyltransferase converts LPA into phosphatidic acid (PA or 1,2-diacyl-sn-glycerol 3-phosphate) by esterifying an acyl-group to the sn-2 position of the glycerol backbone. PA is then transferred to the inner mitochondrial membrane to continue cardiolipin synthesis. Fourth, magnesium-dependent phosphatidate cytidylyltransferase catalyzes the conversion of PA into CDP-diacylglycerol. Fifth, CDP-diacylglycerol--glycerol-3-phosphate 3-phosphatidyltransferase synthesizes phosphatidylglycerophosphate (PGP). Sixth, phosphatidylglycerophosphatase and protein-tyrosine phosphatase dephosphorylates PGP to form phosphatidylglycerol (PG). Last, cardiolipin synthase catalyzes the synthesis of cardiolipin by transferring a phosphatidyl group from a second CDP-diacylglycerol to PG. It requires a divalent metal cation cofactor. Newly synthesized cardiolipins undergo remodeling, a process carried out by the enzyme tafazzin. A mutated tafazzin gene disrupts this post-synthetic remodeling and causes Barth syndrome (BTHS), an X-linked human disease (PMID: 16973164). BTHS patients seem to lack acyl specificity and consequently, many potential cardiolipin species can exist (PMID: 16226238).

Proteins:
Phosphatidate cytidylyltransferase 2 (CDS2, O95674); Cardiolipin synthase (CRLS1, Q9UJA2); CDP-diacylglycerol--glycerol-3-phosphate 3-phosphatidyltransferase, mitochondrial (PGS1, Q32NB8); Glycerol-3-phosphate acyltransferase 1, mitochondrial (GPAM, Q9HCL2); Glycerol-3-phosphate dehydrogenase [NAD(+)], cytoplasmic (GPD1, P21695); Phosphatidylglycerophosphatase and protein-tyrosine phosphatase 1 (PTPMT1, Q8WUK0); 1-acyl-sn-glycerol-3-phosphate acyltransferase epsilon (AGPAT5, Q9NUQ2)

Metabolites:
CDP-DG(a-13:0/a-17:0); CDP-DG(i-14:0/i-12:0); CL(i-14:0/i-12:0/a-13:0/a-17:0); Coenzyme A; Cytidine monophosphate; Cytidine triphosphate; Dihydroxyacetone phosphate; Glycerol 3-phosphate; Hydrogen Ion; Isododecanoyl-CoA; Isotetradecanoyl-CoA; LPA(i-14:0/0:0); NAD; NADH; PA(i-14:0/i-12:0); PG(i-14:0/i-12:0); PGP(i-14:0/i-12:0); Phosphate; Pyrophosphate; Water

Steps:
1. NADH + Dihydroxyacetone phosphate + Hydrogen Ion => NAD + Glycerol 3-phosphate; enzyme: Glycerol-3-phosphate dehydrogenase [NAD(+)], cytoplasmic (GPD1)
2. Isotetradecanoyl-CoA + Glycerol 3-phosphate => Coenzyme A + LPA(i-14:0/0:0); enzyme: Glycerol-3-phosphate acyltransferase 1, mitochondrial (GPAM)
3. LPA(i-14:0/0:0) + Isododecanoyl-CoA => Coenzyme A + PA(i-14:0/i-12:0); enzyme: 1-acyl-sn-glycerol-3-phosphate acyltransferase epsilon (AGPAT5)
4. PA(i-14:0/i-12:0) + Cytidine triphosphate => CDP-DG(i-14:0/i-12:0) + Pyrophosphate; enzyme: Phosphatidate cytidylyltransferase 2 (CDS2); EC 2.7.7.41
5. CDP-DG(i-14:0/i-12:0) + Glycerol 3-phosphate => Cytidine monophosphate + PGP(i-14:0/i-12:0); enzyme: CDP-diacylglycerol--glycerol-3-phosphate 3-phosphatidyltransferase, mitochondrial (PGS1); EC 2.7.8.5
6. Water + PGP(i-14:0/i-12:0) => PG(i-14:0/i-12:0) + Phosphate; enzyme: Phosphatidylglycerophosphatase and protein-tyrosine phosphatase 1 (PTPMT1)
7. PG(i-14:0/i-12:0) + CDP-DG(a-13:0/a-17:0) => Cytidine monophosphate + CL(i-14:0/i-12:0/a-13:0/a-17:0); enzyme: Cardiolipin synthase (CRLS1)

Linked pathways:
Glycolysis via Dihydroxyacetone phosphate

References:
PMID 16678169, PMID 21173190, PMID 22409430, PMID 18238778, PMID 16460752, PMID 24549054, PMID 7772607, PMID 14702039, PMID 17974005